Pathway: Pyruvate metabolism - Microbacterium sp. RG1
KEGG pathway mice00620
Organism: Microbacterium sp. RG1 (Prokaryotes > Bacteria > Actinomycetota > Microbacterium)
Projected from a reference pathway through KEGG orthologs, so not all of it need apply to this organism.
Only part of this genome's gene assignments is listed here.
Class: Metabolism > Carbohydrate metabolism

Pyruvate oxidation, pyruvate => acetyl-CoA (module M00307, complete in this genome)
1) Pyruvate + Thiamin diphosphate => 2-(alpha-Hydroxyethyl)thiamine diphosphate. Pyruvate + Thiamin diphosphate <=> 2-(alpha-Hydroxyethyl)thiamine diphosphate + CO2 (R00014, EC 1.2.4.1). Catalysed by pyruvate dehydrogenase E1 component: aceE (EHF32_03670).
2) 2-(alpha-Hydroxyethyl)thiamine diphosphate + Enzyme N6-(lipoyl)lysine <=> [Dihydrolipoyllysine-residue acetyltransferase] S-acetyldihydrolipoyllysine + Thiamin diphosphate (R03270, EC 1.2.4.1). Catalysed by pyruvate dehydrogenase E1 component: aceE.
3) [Dihydrolipoyllysine-residue acetyltransferase] S-acetyldihydrolipoyllysine <=> Acetyl-CoA + Enzyme N6-(dihydrolipoyl)lysine. Acetyl-CoA + Enzyme N6-(dihydrolipoyl)lysine <=> CoA + [Dihydrolipoyllysine-residue acetyltransferase] S-acetyldihydrolipoyllysine (R02569, EC 2.3.1.12). Catalysed by pyruvate dehydrogenase E2 component (dihydrolipoyllysine-residue acetyltransferase): sucB (EHF32_03825).
Alternative to steps 1-3: Pyruvate => Acetyl-CoA. Pyruvate + CoA + NAD+ <=> Acetyl-CoA + CO2 + NADH + H+ (R00209, EC 1.2.1.104). Catalysed by pyruvate dehydrogenase E1 component: aceE; dihydrolipoyl dehydrogenase: lpdA (EHF32_02775), lpdA (EHF32_03830); pyruvate dehydrogenase E2 component (dihydrolipoyllysine-residue acetyltransferase): sucB.
4) Enzyme N6-(dihydrolipoyl)lysine <=> Enzyme N6-(lipoyl)lysine. Enzyme N6-(dihydrolipoyl)lysine + NAD+ <=> Enzyme N6-(lipoyl)lysine + NADH + H+ (R07618, EC 1.8.1.4). Catalysed by dihydrolipoyl dehydrogenase: lpdA.

Further reactions
Phosphoenolpyruvate => Pyruvate. ATP + Pyruvate <=> ADP + Phosphoenolpyruvate (R00200, EC 2.7.1.40). Catalysed by pyruvate kinase: pyk (EHF32_04410).
Acetyl phosphate => Acetate. Acetyl phosphate + H2O <=> Acetate + Orthophosphate (R00317, EC 3.6.1.7). Catalysed by acylphosphatase: EHF32_08795.
Acetyl-CoA + Formate <=> Pyruvate. Acetyl-CoA + Formate <=> CoA + Pyruvate (R00212, EC 2.3.1.54). Catalysed by formate C-acetyltransferase: pflB (EHF32_01575).
Acetyl-CoA => Acetoacetyl-CoA. 2 Acetyl-CoA <=> CoA + Acetoacetyl-CoA (R00238, EC 2.3.1.9). Catalysed by acetyl-CoA C-acetyltransferase: EHF32_05790.
Acetyl-CoA => (S)-Malate. (S)-Malate + CoA <=> Acetyl-CoA + H2O + Glyoxylate (R00472, EC 2.3.3.9). Catalysed by malate synthase: aceB (EHF32_08970).
Phosphoenolpyruvate => Pyruvate. Nucleoside triphosphate + Pyruvate <=> NDP + Phosphoenolpyruvate (R02320, EC 2.7.1.40). Catalysed by pyruvate kinase: pyk.
Oxaloacetate <=> Phosphoenolpyruvate. GTP + Oxaloacetate <=> GDP + Phosphoenolpyruvate + CO2 (R00431, EC 4.1.1.32). Catalysed by phosphoenolpyruvate carboxykinase (GTP): EHF32_00520.
Oxaloacetate <=> Phosphoenolpyruvate. ITP + Oxaloacetate <=> IDP + Phosphoenolpyruvate + CO2 (R00726, EC 4.1.1.32). Catalysed by phosphoenolpyruvate carboxykinase (GTP): EHF32_00520.
(S)-Malate <=> Oxaloacetate. (S)-Malate + FAD <=> Oxaloacetate + FADH2 (R01257, EC 1.1.5.4). Catalysed by malate dehydrogenase (quinone): mqo (EHF32_08320).
Acetaldehyde <=> Acetate. Acetaldehyde + NADP+ + H2O <=> Acetate + NADPH + H+ (R00711, EC 1.2.1.-). Catalysed by aldehyde dehydrogenase: EHF32_12680.

Modules complete in this genome
Pyruvate oxidation, pyruvate => acetyl-CoA (M00307)
